151 (SBRG/bigg_models): Cysteine Metabolism
Organism: an organism or community that the file does not name
14 reactions and 25 genes.

- H2O + Cys-Gly -> L-Cysteine + Glycine in the cytosol. Alanyl aminopeptidase (cys-gly) (EC 3.4.11.1, 3.4.11.2, 3.4.11.23), encoded by ECW_m0351 or ECW_m1042 or ECW_m4620 or ECW_m2749.
- L-Cysteine + H2O -> Ammonium + Pyruvate + Hydrogen sulfide in the cytosol. Cysteine Desulfhydrase (EC 4.4.1.1, 4.4.1.28, 4.4.1.8), encoded by ECW_m4007 or ECW_m3279.
- O-Acetyl-L-serine + Hydrogen sulfide -> L-Cysteine + H+ + Acetate in the cytosol. Cysteine synthase (EC 2.5.1.47, 2.5.1.65), encoded by ECW_m2643 or ECW_m2649.
- H2O + D-Cysteine -> Ammonium + Pyruvate + Hydrogen sulfide in the cytosol. D-cysteine desulfhydrase (EC 4.4.1.15), encoded by ECW_m2093.
- 2 H+ + 3-Sulfino-L-alanine -> sulfur dioxide + L-Alanine in the cytosol. L-cysteine sulfinic acid desulfurase (EC 4.1.1.12, 4.4.1.1), encoded by ECW_m3021.
- Mercaptopyruvate + Hydrogen cyanide -> Thiocyanate + Pyruvate + H+ in the cytosol. 3-mercaptopyruvate sulfurtransferase (EC 2.8.1.2), encoded by ECW_m2746.
- H2O + ATP + GTP + Sulfate -> GDP + Phosphate + Diphosphate + Adenosine 5'-phosphosulfate in the cytosol. Sulfate adenyltransferase (EC 2.7.7.4), encoded by ECW_m2957 and ECW_m2958.
- ATP + Adenosine 5'-phosphosulfate -> 3'-Phosphoadenylyl sulfate + ADP + H+ in the cytosol. Adenylyl-sulfate kinase (EC 2.7.1.25), encoded by ECW_m2956.
- 3'-Phosphoadenylyl sulfate + Reduced thioredoxin -> Sulfite + Adenosine 3',5'-bisphosphate + Oxidized thioredoxin + 2 H+ in the cytosol. Phosphoadenylyl-sulfate reductase (thioredoxin) (EC 1.8.4.8), encoded by (ECW_m2970 and ECW_m2811) or (ECW_m2970 and ECW_m4079).
- Adenosine 3',5'-bisphosphate + H2O -> AMP + Phosphate in the cytosol. 3',5'-bisphosphate nucleotidase (EC 3.1.3.7, 3.1.3.97), encoded by ECW_m4578.
- Sulfite + 5 H+ + 3 NADPH -> 3 NADP+ + 3 H2O + Hydrogen sulfide in the cytosol. SULRi, encoded by ECW_m2971 and ECW_m2972.
- 3'-Phosphoadenylyl sulfate + glutaredoxin (reduced) -> Adenosine 3',5'-bisphosphate + Sulfite + 2 H+ + glutaredoxin (oxidized) in the cytosol. Phosphoadenylyl-sulfate reductase (glutaredoxin) (EC 1.8.4.8), encoded by (ECW_m2970 and ECW_m0957) or (ECW_m2970 and ECW_m1171) or (ECW_m2970 and ECW_m1821) or (ECW_m2970 and ECW_m3889).
- Acetyl-CoA + L-Serine <-> O-Acetyl-L-serine + CoA in the cytosol. Serine O-acetyltransferase (EC 2.3.1.30), encoded by ECW_m3886.
- 2 Reduced glutathione + S-Sulfo-L-cysteine -> L-Cysteine + Oxidized glutathione + H+ + Sulfite in the cytosol. S-sulfo-L-cysteine sulfite lyase, no gene assigned.

Genes: ECW_m2956, ECW_m0351, ECW_m1042, ECW_m4620, ECW_m2749, ECW_m4578, ECW_m2093, ECW_m4007, ECW_m3279, ECW_m2643, ECW_m2649, ECW_m3021, ECW_m2746, ECW_m2970, ECW_m2811, ECW_m4079, ECW_m0957, ECW_m1171, ECW_m1821, ECW_m3889, ECW_m2957, ECW_m2958, ECW_m3886, ECW_m2971, ECW_m2972